One subsystem of Model Exported from COBRA Toolbox (emilpaulitz/PCM), a genome-scale metabolic model of an organism or community that the file does not name: 4 reactions and 2 genes.

1. isopentenyl-diphosphate Delta3-Delta2-isomerase, EC 5.3.3.2
   [PR0101] Isopentenyl_diphosphate + 0.000255333 prot_G00821 -> Dimethylallyl_diphosphate  (chloroplast)
   Genes: ATAre_6_3G11840

2. isopentenyl-diphosphate Delta3-Delta2-isomerase (reversible), EC 5.3.3.2
   Dimethylallyl_diphosphate + 0.000255333 prot_G00821 -> [PR0101] Isopentenyl_diphosphate  (chloroplast)
   Genes: ATAre_6_3G11840

3. isopentenyl-diphosphate Delta3-Delta2-isomerase, EC 5.3.3.2
   [PR0101] Isopentenyl_diphosphate + 0.000259457 prot_G01342 -> Dimethylallyl_diphosphate  (chloroplast)
   Genes: ATAre_6_5G24100

4. isopentenyl-diphosphate Delta3-Delta2-isomerase (reversible), EC 5.3.3.2
   Dimethylallyl_diphosphate + 0.000259457 prot_G01342 -> [PR0101] Isopentenyl_diphosphate  (chloroplast)
   Genes: ATAre_6_5G24100

Subsystem: MetaCyc:mevalonate pathway I (eukaryotes and bacteria)